ethylmalonyl-CoA pathway in an organism or community that the file does not name
Subsystem of CAG-269_sp904419495 (ParkinsonLab/Chicken_microbiome), a genome-scale metabolic model of an organism or community that the file does not name. It holds 9 reactions and 1 gene.

reaction | equation | compartment | EC | gene rule | PMID
rxn06038_c0: (3R)-3-Hydroxyacyl-CoA:NADP+ oxidoreductase | NADP + (R)-3-Hydroxyacyl-CoA ⇌ H+ + NADPH + 3-Oxoacyl-CoA | cytosol | 1.1.1.36 | k141_516_10583_11326 | -
rxn11381_c0: 3_Hydroxybutyryl_CoA_reductase | NAD + M_3_Hydroxybutyryl_CoA ⇌ 2 H+ + NADH + Acetoacetyl-CoA | cytosol | 1.1.1.36 | k141_516_10583_11326 | -
rxn01453_c0: (R)-3-Hydroxybutanoyl-CoA:NADP+ oxidoreductase | H+ + NADPH + Acetoacetyl-CoA → NADP + (R)-3-Hydroxybutanoyl-CoA | cytosol | 1.1.1.36 | k141_516_10583_11326 | -
rxn03861_c0: (S)-3-Hydroxybutanoyl-CoA:NADP+ oxidoreductase | 2 H+ + NADPH + Acetoacetyl-CoA → NADP + 3-Hydroxybutanoyl-CoA | cytosol | 1.1.1.36 | k141_516_10583_11326 | -
rxn12767_c0: (3R)-3-Hydroxyacyl-CoA:NADP+ oxidoreductase | H+ + NADPH + 3-Oxodecanoyl-CoA ⇌ NADP + (R)-Hydroxydecanoyl-CoA | cytosol | 1.1.1.36 | k141_516_10583_11326 | -
rxn12768_c0: (R)-Hydroxyacyl-CoA:NADP oxidoreductase | H+ + NADPH + 3-Oxododecanoyl-CoA ⇌ NADP + (R)-3-Hydroxydodecanoyl-CoA | cytosol | 1.1.1.36 | k141_516_10583_11326 | -
rxn12769_c0: (3R)-3-Hydroxyacyl-CoA:NADP+ oxidoreductase | H+ + NADPH + 3-Oxotetradecanoyl-CoA ⇌ NADP + (R)-3-hydroxytetradecanoyl-coa | cytosol | 1.1.1.36 | k141_516_10583_11326 | -
rxn12770_c0: (3R)-3-Hydroxyacyl-CoA:NADP+ oxidoreductase | H+ + NADPH + 3-Oxohexanoyl-CoA ⇌ NADP + (R)-Hydroxyhexanoyl-CoA | cytosol | 1.1.1.36 | k141_516_10583_11326 | -
rxn12771_c0: (3R)-3-Hydroxyacyl-CoA:NADP+ oxidoreductase | H+ + NADPH + 3-Oxooctanoyl-CoA ⇌ NADP + (R)-Hydroxyoctanoyl-CoA | cytosol | 1.1.1.36 | k141_516_10583_11326 | -